One subsystem of AGORA2 Staphylococcus aureus subsp aureus 21283, a genome-scale metabolic model of Staphylococcus aureus subsp aureus 21283, version 2.01: 24 reactions and 10 genes.

- 4-hydroxybenzoate + all-trans-Octaprenyl diphosphate -> 3-Octaprenyl-4-hydroxybenzoate + Diphosphate in the cytosol. Hydroxybenzoate octaprenyltransferase (EC 2.5.1.39), no gene assigned.
- 3-Octaprenyl-4-hydroxybenzoate + H+ -> 2-Octaprenylphenol + CO2 in the cytosol. Octaprenyl-hydroxybenzoate decarboxylase (EC 4.1.1.-), no gene assigned.
- 2-Octaprenylphenol + 2 ATP + 3 H2O + NAD+ -> 2-Octaprenyl-6-hydroxyphenol + 2 ADP + 3 H+ + NADH + 2 phosphate in the cytosol. 2-Octaprenylphenol hydroxylase (anaerobic), no gene assigned.
- 2-Octaprenyl-6-hydroxyphenol + S-Adenosyl-L-methionine -> 2-Octaprenyl-6-methoxyphenol + S-Adenosyl-L-homocysteine + H+ in the cytosol. 2-octaprenyl-6-hydroxyphenol methylase (EC 2.1.1.222, 2.1.1.64), no gene assigned.
- 2-Octaprenyl-6-methoxyphenol + 2 ATP + 3 H2O + NAD+ -> 2-Octaprenyl-6-methoxy-1,4-benzoquinol + 2 ADP + 3 H+ + NADH + 2 phosphate in the cytosol. 2-octaprenyl-6-methoxyphenol hydroxylase (anaerobic) (EC 1.14.13.-), no gene assigned.
- 2-Octaprenyl-6-methoxy-1,4-benzoquinol + S-Adenosyl-L-methionine -> 2-Octaprenyl-3-methyl-6-methoxy- 1,4-benzoquinol + S-Adenosyl-L-homocysteine + H+ in the cytosol. 2-Octaprenyl-6-methoxy-benzoquinol methylase (EC 2.1.1.201), no gene assigned.
- 2-Octaprenyl-3-methyl-6-methoxy- 1,4-benzoquinol + 2 ATP + 3 H2O + NAD+ -> 2-Octaprenyl-3-methyl-5-hydroxy-6-methoxy-1,4-benzoquinol + 2 ADP + 3 H+ + NADH + 2 phosphate in the cytosol. 2-Octaprenyl-3-methyl-6-methoxy-1,4-benzoquinol hydroxylase (anaerobic) (EC 1.14.13.-), no gene assigned.
- 2-Octaprenyl-3-methyl-5-hydroxy-6-methoxy-1,4-benzoquinol + S-Adenosyl-L-methionine -> S-Adenosyl-L-homocysteine + H+ + Ubiquinol-8 in the cytosol. 3-Dimethylubiquinonol 3-methyltransferase (EC 2.1.1.64), no gene assigned.
- S-Adenosyl-L-homocysteine + Menaquinol 7 + NADP+ -> 2-Demethylmenaquinone 7 + S-Adenosyl-L-methionine + NADPH in the cytosol. S-adenosylmethione,2-demthylmenaquinone methyltransferase (menaquinone 7), no gene assigned.
- 2-Demethylmenaquinone 7 + CO2 + NADH + Diphosphate -> 1,4-Dihydroxy-2-naphthoate + all-trans-Heptaprenyl diphosphate + NAD+ in the cytosol. 1,4-dihydroxy-2-naphthoate polyprenyltransferase (EC 2.5.1.74), no gene assigned.
- 1,4-Dihydroxy-2-naphthoate + all-trans-Octaprenyl diphosphate -> 2-Demethylmenaquinone 8 + CO2 + H+ + Diphosphate in the cytosol. 1,4-dihydroxy-2-naphthoate octaprenyltransferase, encoded by 904754.3.1240.peg.
- 2-Demethylmenaquinone 8 + S-Adenosyl-L-methionine <-> S-Adenosyl-L-homocysteine + H+ + Menaquinone 8 in the cytosol. S-adenosylmethione:2-demthylmenaquinone methyltransferase (menaquinone 8), encoded by 904754.3.2045.peg.
- 1,4-Dihydroxy-2-naphthoate + H+ + all-trans-Octaprenyl diphosphate -> 2-Demethylmenaquinol 8 + CO2 + Diphosphate in the cytosol. 1,4-dihydroxy-2-naphthoate octaprenyltransferase (EC 2.5.1.74), no gene assigned.
- 2-Demethylmenaquinol 8 + S-Adenosyl-L-methionine -> S-Adenosyl-L-homocysteine + H+ + Menaquinol 8 in the cytosol. S-adenosylmethione:2-demthylmenaquinole methyltransferase (menaquinone 8) (EC 2.1.1.163), no gene assigned.
- 2-Oxoglutarate + H+ + Isochorismate <-> 2-Succinyl-6-hydroxy-2,4-cyclohexadiene-1-carboxylate + CO2 + Pyruvate in the cytosol. 2 succinyl 6 hydroxy 2 4 cyclohexadiene 1 carboxylate synthase (EC 4.2.99.20, 2.2.1.9), no gene assigned.
- 2-Succinyl-6-hydroxy-2,4-cyclohexadiene-1-carboxylate -> H2O + o-Succinylbenzoate in the cytosol. O-succinylbenzoate-CoA synthase (EC 4.2.1.-), encoded by SA21283_RS07590.
- ATP + CoA + o-Succinylbenzoate -> AMP + Diphosphate + O-Succinylbenzoyl-CoA in the cytosol. o-succinylbenzoate-CoA ligase (EC 6.2.1.26), encoded by 904754.3.774.peg.
- H+ + O-Succinylbenzoyl-CoA -> 1,4-Dihydroxy-2-naphthoyl-CoA + H2O in the cytosol. 1,4-dihydroxy-2-naphthoyl-CoA synthase, encoded by SA21283_RS10055.
- 1,4-Dihydroxy-2-naphthoyl-CoA + H2O -> CoA + 1,4-Dihydroxy-2-naphthoate + H+ in the cytosol. 1,4-dihydroxy-2-naphthoyl-CoA hydrolase, encoded by 904754.3.1144.peg.
- O-Succinylbenzoyl-CoA -> CoA + 1,4-Dihydroxy-2-naphthoate in the cytosol. naphthoate synthase (EC 4.1.3.36), encoded by 904754.3.1244.peg.
- 4-hydroxybenzoate + Pyruvate <-> chorismate in the cytosol. 4-hydroxybenzoate:pyruvate ligase, reversible, no gene assigned.
- chorismate <-> Isochorismate in the cytosol. isochorismate synthase (EC 5.4.99.6), encoded by 904754.3.1241.peg.
- 2-Oxoglutarate + H+ + Isochorismate -> 2-Succinyl-5-enolpyruvyl-6-hydroxy-3-cyclohexene-1-carboxylate + CO2 in the cytosol. 2-succinyl-5-enolpyruvyl-6-hydroxy-3-cyclohexene-1-carboxylic-acid synthase (EC 2.2.1.9), encoded by 904754.3.1242.peg.
- 2-Succinyl-5-enolpyruvyl-6-hydroxy-3-cyclohexene-1-carboxylate -> 2-Succinyl-6-hydroxy-2,4-cyclohexadiene-1-carboxylate + Pyruvate in the cytosol. 2-succinyl-6-hydroxy-2,4-cyclohexadiene-1-carboxylate synthase (EC 4.2.99.20), encoded by 904754.3.1243.peg.

Genes: 904754.3.2045.peg, 904754.3.1240.peg, SA21283_RS10055, 904754.3.1241.peg, 904754.3.1144.peg, 904754.3.1244.peg, 904754.3.1242.peg, 904754.3.1243.peg, 904754.3.774.peg, SA21283_RS07590

Subsystem: Ubiquinone and other terpenoid-quinone biosynthesis